One subsystem of AGORA2 Enterococcus faecium E1972, a genome-scale metabolic model of Enterococcus faecium E1972, version 2.01: 22 reactions and 15 genes.

1. Carbamoyl-Phosphate Synthase (Glutamine-Hydrolysing), EC 6.3.5.5
   2 ATP + L-glutamine + H2O + Bicarbonate → 2 ADP + Carbamoyl phosphate + L-glutamate + 2 H+ + phosphate  (cytosol)
   Genes: 1138916.3.1055_1.peg or 1138916.3.1056_4.peg
   Rhea 18636; KEGG R00575; MetaNetX MNXR96485

2. aspartate carbamoyltransferase, EC 2.1.3.2
   L-aspartate + Carbamoyl phosphate → N-Carbamoyl-L-aspartate + H+ + phosphate  (cytosol)
   Genes: 1138916.3.1058_5.peg
   Rhea 20016; KEGG R01397; MetaNetX MNXR96080

3. Dihydroorotase, EC 3.5.2.3
   (S)-dihydroorotate + H2O ⇌ N-Carbamoyl-L-aspartate + H+  (cytosol)
   Genes: 1138916.3.1057_6.peg
   Rhea 24299; KEGG R01993; MetaNetX MNXR97428

4. CTP Synthase (Glutamine), EC 6.3.4.2
   ATP + L-glutamine + H2O + UTP → ADP + CTP + L-glutamate + 2 H+ + phosphate  (cytosol)
   Genes: 1138916.3.1636_19.peg
   Rhea 26429; KEGG R00573; MetaNetX MNXR96945

5. Fumarate dependent DHORD, EC 1.3.98.1
   (S)-dihydroorotate + Fumarate → Orotate + Succinate  (cytosol)
   Genes: 1138916.3.969_9.peg

6. Orotidine-5-phosphate pyrophosphate phosphoribosyltransferase, EC 2.4.2.10
   Orotate + 5-Phospho-alpha-D-ribose 1-diphosphate → Orotidine 5-phosphate + Diphosphate  (cytosol)
   Genes: 1138916.3.1052_14_13.peg
   MetaNetX MNXR69599

7. Orotidine-5-Phosphate Decarboxylase, EC 4.1.1.23
   H+ + Orotidine 5-phosphate → CO2 + UMP  (cytosol)
   Genes: 1138916.3.1052_14_13.peg
   Rhea 11599; KEGG R00965; MetaNetX MNXR102190

8. Uridine Kinase (ATP:Uridine), EC 2.7.1.213, 2.7.1.48
   ATP + Uridine → ADP + H+ + UMP  (cytosol)
   Genes: OK9_RS17380
   KEGG R00964; MetaNetX MNXR105162

9. cytidine kinase (dCTP:Cytidine), EC 2.7.1.48
   Cytidine + dCTP → CMP + dCDP + H+  (cytosol)
   Genes: OK9_RS17380
   MetaNetX MNXR73903

10. cytidine kinase (dUTP:Cytidine), EC 2.7.1.48
   Cytidine + dUTP → CMP + dUDP + H+  (cytosol)
   Genes: OK9_RS17380
   MetaNetX MNXR73904

11. cytidine kinase (dATP:Cytidine), EC 2.7.1.48
   Cytidine + dATP → CMP + dADP + H+  (cytosol)
   Genes: OK9_RS17380
   MetaNetX MNXR59265

12. cytidine kinase (dGTP:Cytidine), EC 2.7.1.48
   Cytidine + dGTP → CMP + dGDP + H+  (cytosol)
   Genes: OK9_RS17380
   MetaNetX MNXR73843

13. cytidine kinase (dTTP:Cytidine), EC 2.7.1.48
   Cytidine + dTTP → CMP + dTDP + H+  (cytosol)
   Genes: OK9_RS17380
   MetaNetX MNXR73844

14. uridine kinase (GTP:Uridine), EC 2.7.1.48
   GTP + Uridine → GDP + H+ + UMP  (cytosol)
   Genes: OK9_RS17380
   KEGG R00968; MetaNetX MNXR105163

15. uridine kinase (ITP:Uridine), EC 2.7.1.48
   ITP(3-) + Uridine → H+ + IDP(3-) + UMP  (cytosol)
   Genes: OK9_RS17380
   KEGG R00970; MetaNetX MNXR105164

16. uridine kinase (UTP:Uridine), EC 2.7.1.48
   Uridine + UTP → H+ + UDP + UMP  (cytosol)
   Genes: OK9_RS17380
   MetaNetX MNXR73712

17. uridine kinase (dCTP:Uridine), EC 2.7.1.48
   dCTP + Uridine → dCDP + H+ + UMP  (cytosol)
   Genes: OK9_RS17380
   MetaNetX MNXR73895

18. uridine kinase (dUTP:Uridine), EC 2.7.1.48
   dUTP + Uridine → dUDP + H+ + UMP  (cytosol)
   Genes: OK9_RS17380
   MetaNetX MNXR73896

19. uridine kinase (dATP:Uridine), EC 2.7.1.48
   dATP + Uridine → dADP + H+ + UMP  (cytosol)
   Genes: OK9_RS17380
   MetaNetX MNXR59266

20. uridine kinase (dGTP:Uridine), EC 2.7.1.48
   dGTP + Uridine → dGDP + H+ + UMP  (cytosol)
   Genes: OK9_RS17380
   MetaNetX MNXR73814

21. uridine kinase (dTTP:Uridine), EC 2.7.1.48
   dTTP + Uridine → dTDP + H+ + UMP  (cytosol)
   Genes: OK9_RS17380
   MetaNetX MNXR73845

22. yUMP synthetase, EC 4.2.1.70
   alpha-D-Ribose 5-phosphate + uracil ⇌ H2O + Pseudouridine 5-phosphate  (cytosol)
   Genes: ((OK9_RS16675 or OK9_RS17790) and OK9_RS10055) or (unknown gene and (OK9_RS19250 or OK9_RS17390) and OK9_RS11645 and OK9_RS12830 and unknown genes
   MetaNetX MNXR70083

Subsystem: Pyrimidine synthesis